One subsystem of SRR9222438.asm1 (Gibbons-Lab/2021_microbiome_course_data), a genome-scale metabolic model of an organism or community that the file does not name: 3 reactions and 3 genes.
The model file names no subsystems; reactions are grouped by the subsystem or pathway that their identifiers have in BiGG, VMH, KEGG or MetaCyc, so a group may be only a fragment of its pathway.

reaction | equation | compartment | EC | gene rule | PMID
Dehydroglycine Hydratase | Dehydroglycine + H2O + H+ → Glyoxylate + Ammonium | cytosol | - | none (spontaneous) | -
Glycolate dehydrogenase (NAD) | Glyoxylate + H+ + Nicotinamide adenine dinucleotide - reduced → Glycolate + Nicotinamide adenine dinucleotide | cytosol | 1.1.1.26, 1.1.1.29, 1.1.1.79 | k141_27_83 or k141_37_165 or k141_37_312 | -
Glycolate dehydrogenase (NADP) | Glyoxylate + H+ + Nicotinamide adenine dinucleotide phosphate - reduced → Glycolate + Nicotinamide adenine dinucleotide phosphate | cytosol | 1.1.1.79 | k141_27_83 or k141_37_312 | -

Genes: k141_27_83, k141_37_165, k141_37_312

Subsystem: Glyoxylate Metabolism